Lactobacillus brevis strain A (Tjmoutinho/Lactobacillus): Glycerolipid metabolism
Organism: Levilactobacillus brevis
5 reactions and 9 genes.
The model file names no subsystems; reactions are grouped by the subsystem or pathway that their identifiers have in BiGG, VMH, KEGG or MetaCyc, so a group may be only a fragment of its pathway.

1. glycerol:NAD+ 2-oxidoreductase, EC 1.1.1.6
   NAD + Glycerol ⇌ NADH + H+ + Glycerone  (cytosol)
   Genes: 1580_._130_._peg_._2210 or 1580_._130_._peg_._2210

2. ATP:glycerol 3-phosphotransferase, EC 2.7.1.30
   ATP + Glycerol ⇌ ADP + H+ + Glycerol-3-phosphate  (cytosol)
   Genes: 1580_._130_._peg_._2123 or 1580_._130_._peg_._2411

3. Glycerol:NAD+ oxidoreductase, EC 1.1.1.-, 1.1.1.1, 1.1.1.21
   NAD + Glycerol ⇌ NADH + H+ + D-Glyceraldehyde  (cytosol)
   Genes: 1580_._130_._peg_._124 or 1580_._130_._peg_._2894 or 1580_._130_._peg_._447 or 1580_._130_._peg_._95

4. D-Glyceraldehyde:NAD+ oxidoreductase, EC 1.2.1.3
   H2O + NAD + D-Glyceraldehyde → NADH + 2 H+ + Glycerate  (cytosol)
   Genes: 1580_._130_._peg_._2658

5. propane-1,3-diol:NAD+ 1-oxidoreductase, EC 1.1.1.202
   NAD + 1,3-Propanediol ⇌ NADH + H+ + 3-Hydroxypropanal  (cytosol)
   Genes: 1580_._130_._peg_._808 or 1580_._130_._peg_._808